A KEGG organism pathway
Organism: Salmonella enterica subsp. enterica serovar Paratyphi A ATCC9150 (Prokaryotes > Bacteria > Enterobacteria > Salmonella)
Projected from a reference pathway through KEGG orthologs, so not all of it need apply to this organism.

Reactions:
- 3-Hydroxyanthranilate => Cinnavalininate. 2 3-Hydroxyanthranilate + 4 Oxygen <=> Cinnavalininate + 2 Superoxide + 2 Hydrogen peroxide + 2 H+ (R02670, EC 1.11.1.21, 1.11.1.6). Catalysed by catalase: katE (SPA1526); catalase-peroxidase: katG (SPA3952).
- Indolepyruvate => Indole-3-acetaldehyde. Indolepyruvate <=> Indole-3-acetaldehyde + CO2 (R01974, EC 4.1.1.74). Catalysed by indolepyruvate decarboxylase: SPA0455.
- 2-Oxoadipate => Glutaryl-CoA. 2-Oxoadipate + CoA + NAD+ <=> Glutaryl-CoA + CO2 + NADH + H+ (R01933, EC 1.2.1.-). Catalysed by dihydrolipoyl dehydrogenase: lpdA (SPA0158); 2-oxoglutarate dehydrogenase E2 component (dihydrolipoamide succinyltransferase): sucB (SPA2006).
- Crotonoyl-CoA => (S)-3-Hydroxybutanoyl-CoA. (S)-3-Hydroxybutanoyl-CoA <=> Crotonoyl-CoA + H2O (R03026, EC 4.2.1.17). Catalysed by 3-hydroxyacyl-CoA dehydrogenase / enoyl-CoA hydratase / 3-hydroxybutyryl-CoA epimerase: yfcX (SPA0476); 3-hydroxyacyl-CoA dehydrogenase / enoyl-CoA hydratase / 3-hydroxybutyryl-CoA epimerase / enoyl-CoA isomerase: fadB (SPA3823).
- (S)-3-Hydroxybutanoyl-CoA => Acetoacetyl-CoA. (S)-3-Hydroxybutanoyl-CoA + NAD+ <=> Acetoacetyl-CoA + NADH + H+ (R01975, EC 1.1.1.35). Catalysed by 3-hydroxyacyl-CoA dehydrogenase / enoyl-CoA hydratase / 3-hydroxybutyryl-CoA epimerase: yfcX; 3-hydroxyacyl-CoA dehydrogenase / enoyl-CoA hydratase / 3-hydroxybutyryl-CoA epimerase / enoyl-CoA isomerase: fadB.
- Acetoacetyl-CoA => Acetyl-CoA. 2 Acetyl-CoA <=> CoA + Acetoacetyl-CoA (R00238, EC 2.3.1.9). Catalysed by acetyl-CoA C-acetyltransferase: yqeF (SPA2886).

This pathway is Tryptophan metabolism - Salmonella enterica subsp. enterica serovar Paratyphi A ATCC9150.
KEGG pathway spt00380
Class: Metabolism > Amino acid metabolism
